Exchange and demand reactions in an organism or community that the file does not name
Subsystem of bin_45 (msysbio/microbetag), a genome-scale metabolic model of an organism or community that the file does not name. It holds 73 reactions.

Boundary reactions, extracellular space, both ways: Pb; L-alanylglycine; ala-L-Thr-L; ala-L-glu-L; Cd2+; Cu2+; Cys-Gly; Gly-Met; H+; ala-L-asp-L; Gly-Phe; Gly-Cys; Gly-Gln; Gly-Tyr; Hg2+; Ala-Leu; gly-asp-L; gly-pro-L; Gly-Leu; gly-glu-L; Ala-Gln; met-L-ala-L; gly-asn-L; K+; Ala-His; H2O; Mg; fe3; O2; Methanol; CO2; Enterobactin; Fe-enterochlin.

Boundary reactions, cytosol, leaves the system: Biomass; glycogen(n-1); S-Adenosyl-4-methylthio-2-oxobutanoate.

Boundary reactions, extracellular space, enters the system: L-Lysine; NADP; Thiamin; Mn2+; Spermidine; Folate; Myristic acid; Adenine; Sulfate; Riboflavin; L-Tryptophan; AMP; GSH; meso-2,6-Diaminopimelate; TTP; Zn2+; Co2+; Ca2+; Putrescine; GTP; 8-Amino-7-oxononanoate; Heme; Dephospho-CoA; Glycogen; ddca; Cl-; Cytosine; Succinate; L-Isoleucine; Fe2+; L-Arginine; S-Adenosyl-L-methionine; 4-Hydroxybenzoate; 1,2-Diacyl-sn-glycerol dioctadecanoyl; Ala-Ala.

Boundary reactions, extracellular space, leaves the system: 7-8-Diaminononanoate; 2-Oxobutyrate.